# 2-Oxocarboxylic acid metabolism - Acidovorax sp. RAC01
KEGG pathway acra01210
Organism: Acidovorax sp. RAC01 (Prokaryotes > Bacteria > Betaproteobacteria > Acidovorax)
Derived from the reference map by orthology, which does not show that the pathway is active here.
Class: Pathway map

Valine/isoleucine biosynthesis, pyruvate => valine / 2-oxobutanoate => isoleucine (module M00019, complete in this genome):
(1) Pyruvate => (S)-2-Acetolactate. (S)-2-Acetolactate + CO2 <=> 2 Pyruvate (R00226, EC 2.2.1.6). Catalysed by acetolactate synthase I/II/III large subunit: BSY15_2579, ilvB (BSY15_2983); acetolactate synthase I/III small subunit: ilvN (BSY15_2984).
(2) (S)-2-Acetolactate <=> 3-Hydroxy-3-methyl-2-oxobutanoic acid (R05071, EC 1.1.1.86). Catalysed by ketol-acid reductoisomerase: ilvC (BSY15_2985).
(3) 3-Hydroxy-3-methyl-2-oxobutanoic acid => (R)-2,3-Dihydroxy-3-methylbutanoate. (R)-2,3-Dihydroxy-3-methylbutanoate + NADP+ <=> 3-Hydroxy-3-methyl-2-oxobutanoic acid + NADPH + H+ (R04440, EC 1.1.1.86). Catalysed by ketol-acid reductoisomerase: ilvC.
* Alternative to steps 2-3: (S)-2-Acetolactate => (R)-2,3-Dihydroxy-3-methylbutanoate. (R)-2,3-Dihydroxy-3-methylbutanoate + NADP+ <=> (S)-2-Acetolactate + NADPH + H+ (R04439, EC 1.1.1.86). Catalysed by ketol-acid reductoisomerase: ilvC.
(4) (R)-2,3-Dihydroxy-3-methylbutanoate => 3-Methyl-2-oxobutanoic acid. (R)-2,3-Dihydroxy-3-methylbutanoate <=> 3-Methyl-2-oxobutanoic acid + H2O (R04441, EC 4.2.1.9). Catalysed by dihydroxy-acid dehydratase: ilvD (BSY15_44).
(5) 3-Methyl-2-oxobutanoic acid <=> L-Valine. L-Valine + 2-Oxoglutarate <=> 3-Methyl-2-oxobutanoic acid + L-Glutamate (R01214, EC 2.6.1.42). Catalysed by branched-chain amino acid aminotransferase: ilvE (BSY15_1693).
(6) New starting compound: 2-Oxobutanoate => (S)-2-Aceto-2-hydroxybutanoate. Pyruvate + 2-Oxobutanoate <=> (S)-2-Aceto-2-hydroxybutanoate + CO2 (R08648, EC 2.2.1.6). Catalysed by acetolactate synthase I/II/III large subunit: BSY15_2579, ilvB; acetolactate synthase I/III small subunit: ilvN.
(7) (S)-2-Aceto-2-hydroxybutanoate <=> (R)-3-Hydroxy-3-methyl-2-oxopentanoate (R05069, EC 1.1.1.86). Catalysed by ketol-acid reductoisomerase: ilvC.
(8) (R)-3-Hydroxy-3-methyl-2-oxopentanoate => (R)-2,3-Dihydroxy-3-methylpentanoate. (R)-2,3-Dihydroxy-3-methylpentanoate + NADP+ <=> (R)-3-Hydroxy-3-methyl-2-oxopentanoate + NADPH + H+ (R05068, EC 1.1.1.86). Catalysed by ketol-acid reductoisomerase: ilvC.
(9) (R)-2,3-Dihydroxy-3-methylpentanoate => (S)-3-Methyl-2-oxopentanoic acid. (R)-2,3-Dihydroxy-3-methylpentanoate <=> (S)-3-Methyl-2-oxopentanoic acid + H2O (R05070, EC 4.2.1.9). Catalysed by dihydroxy-acid dehydratase: ilvD.
(10) (S)-3-Methyl-2-oxopentanoic acid <=> L-Isoleucine. L-Isoleucine + 2-Oxoglutarate <=> (S)-3-Methyl-2-oxopentanoic acid + L-Glutamate (R02199, EC 2.6.1.42). Catalysed by branched-chain amino acid aminotransferase: ilvE.

Citrate cycle, first carbon oxidation, oxaloacetate => 2-oxoglutarate (module M00010, complete in this genome):
(1) Oxaloacetate + Acetyl-CoA => Citrate. Citrate + CoA <=> Acetyl-CoA + H2O + Oxaloacetate (R00351, EC 2.3.3.1). Catalysed by citrate synthase: gltA (BSY15_259).
(2) Citrate => Isocitrate. Citrate <=> cis-Aconitate + H2O (R01325, EC 4.2.1.3). Catalysed by aconitate hydratase: acnA (BSY15_484); aconitate hydratase 2 / 2-methylisocitrate dehydratase: acnB (BSY15_249). Then: Isocitrate <=> cis-Aconitate + H2O (R01900, EC 4.2.1.3). Catalysed by aconitate hydratase: acnA; aconitate hydratase 2 / 2-methylisocitrate dehydratase: acnB. Alternatively: Citrate <=> Isocitrate (R01324, EC 4.2.1.3). Catalysed by aconitate hydratase: acnA; aconitate hydratase 2 / 2-methylisocitrate dehydratase: acnB.
(3) Isocitrate => 2-Oxoglutarate. Isocitrate + NADP+ <=> Oxalosuccinate + NADPH + H+ (R01899, EC 1.1.1.42). Catalysed by isocitrate dehydrogenase: BSY15_1549, icd (BSY15_3386). Then: Oxalosuccinate <=> 2-Oxoglutarate + CO2 (R00268, EC 1.1.1.42). Catalysed by isocitrate dehydrogenase: BSY15_1549, icd. Alternatively: Isocitrate + NADP+ <=> 2-Oxoglutarate + CO2 + NADPH + H+ (R00267, EC 1.1.1.42). Catalysed by isocitrate dehydrogenase: BSY15_1549, icd.

Ornithine biosynthesis, glutamate => ornithine (module M00028, complete in this genome):
(1) L-Glutamate => N-Acetyl-L-glutamate. Acetyl-CoA + L-Glutamate <=> CoA + N-Acetyl-L-glutamate (R00259, EC 2.3.1.1). Catalysed by glutamate N-acetyltransferase / amino-acid N-acetyltransferase: argJ (BSY15_698); amino-acid N-acetyltransferase: argA (BSY15_3122); N-acetylglutamate synthase: BSY15_3083.
(2) N-Acetyl-L-glutamate => N-Acetyl-L-glutamate 5-phosphate. ATP + N-Acetyl-L-glutamate <=> ADP + N-Acetyl-L-glutamate 5-phosphate (R02649, EC 2.7.2.8). Catalysed by acetylglutamate kinase: argB (BSY15_2066).
(3) N-Acetyl-L-glutamate 5-phosphate => N-Acetyl-L-glutamate 5-semialdehyde. N-Acetyl-L-glutamate 5-semialdehyde + Orthophosphate + NADP+ <=> N-Acetyl-L-glutamate 5-phosphate + NADPH + H+ (R03443, EC 1.2.1.38). Catalysed by N-acetyl-gamma-glutamyl-phosphate reductase: argC (BSY15_1281).
(4) N-Acetyl-L-glutamate 5-semialdehyde => N-Acetylornithine. N-Acetylornithine + 2-Oxoglutarate <=> N-Acetyl-L-glutamate 5-semialdehyde + L-Glutamate (R02283, EC 2.6.1.11). Catalysed by acetylornithine/N-succinyldiaminopimelate aminotransferase: argD (BSY15_470).
(5) N-Acetylornithine => L-Ornithine. N-Acetylornithine + H2O <=> Acetate + L-Ornithine (R00669, EC 3.5.1.16). Catalysed by acetylornithine deacetylase: argE (BSY15_1877). Alternatively: N-Acetylornithine + L-Glutamate <=> L-Ornithine + N-Acetyl-L-glutamate (R02282, EC 2.3.1.35). Catalysed by glutamate N-acetyltransferase / amino-acid N-acetyltransferase: argJ.

Leucine biosynthesis, 2-oxoisovalerate => 2-oxoisocaproate (module M00432, complete in this genome):
(1) 3-Methyl-2-oxobutanoic acid + Acetyl-CoA => alpha-Isopropylmalate. alpha-Isopropylmalate + CoA <=> Acetyl-CoA + 3-Methyl-2-oxobutanoic acid + H2O (R01213, EC 2.3.3.13). Catalysed by 2-isopropylmalate synthase: leuA (BSY15_2987).
(2) alpha-Isopropylmalate => (2R,3S)-3-Isopropylmalate. alpha-Isopropylmalate <=> 2-Isopropylmaleate + H2O (R03968, EC 4.2.1.33). Catalysed by 3-isopropylmalate/(R)-2-methylmalate dehydratase large subunit: leuC (BSY15_2638); 3-isopropylmalate/(R)-2-methylmalate dehydratase small subunit: leuD (BSY15_2636). Then: (2R,3S)-3-Isopropylmalate <=> 2-Isopropylmaleate + H2O (R04001, EC 4.2.1.33). Catalysed by 3-isopropylmalate/(R)-2-methylmalate dehydratase large subunit: leuC; 3-isopropylmalate/(R)-2-methylmalate dehydratase small subunit: leuD.
(3) (2R,3S)-3-Isopropylmalate => 4-Methyl-2-oxopentanoate. (2R,3S)-3-Isopropylmalate + NAD+ <=> (2S)-2-Isopropyl-3-oxosuccinate + NADH + H+ (R04426, EC 1.1.1.85). Catalysed by 3-isopropylmalate dehydrogenase: leuB (BSY15_2635). Then: 4-Methyl-2-oxopentanoate + CO2 <=> (2S)-2-Isopropyl-3-oxosuccinate (R01652). Non-enzymatic.

Isoleucine biosynthesis, pyruvate => 2-oxobutanoate (module M00535, partly present):
(1) Pyruvate => (R)-2-Methylmalate. Reaction R07399. No gene is listed for this step.
(2) (R)-2-Methylmalate => 2-Methylmaleate. (R)-2-Methylmalate <=> 2-Methylmaleate + H2O (R03896, EC 4.2.1.35). Catalysed by 3-isopropylmalate/(R)-2-methylmalate dehydratase large subunit: leuC; 3-isopropylmalate/(R)-2-methylmalate dehydratase small subunit: leuD.
(3) 2-Methylmaleate => D-erythro-3-Methylmalate. 2-Methylmaleate + H2O <=> D-erythro-3-Methylmalate (R03898, EC 4.2.1.35). Catalysed by 3-isopropylmalate/(R)-2-methylmalate dehydratase large subunit: leuC; 3-isopropylmalate/(R)-2-methylmalate dehydratase small subunit: leuD.
(4) D-erythro-3-Methylmalate => 2-Oxobutanoate. 2-Oxobutanoate + CO2 + NADH + H+ <=> D-erythro-3-Methylmalate + NAD+ (R00994, EC 1.1.1.85). Catalysed by 3-isopropylmalate dehydrogenase: leuB.

Further reactions:
* L-Aspartate => 4-Phospho-L-aspartate. ATP + L-Aspartate <=> ADP + 4-Phospho-L-aspartate (R00480, EC 2.7.2.4). Catalysed by aspartate kinase: BSY15_3633.
* 4-Phospho-L-aspartate => L-Aspartate 4-semialdehyde. L-Aspartate 4-semialdehyde + Orthophosphate + NADP+ <=> 4-Phospho-L-aspartate + NADPH + H+ (R02291, EC 1.2.1.11). Catalysed by aspartate-semialdehyde dehydrogenase: asd (BSY15_2632).
* 2-Oxoglutarate <=> L-Glutamate. L-Alanine + 2-Oxoglutarate <=> Pyruvate + L-Glutamate (R00258, EC 2.6.1.2). Catalysed by alanine-synthesizing transaminase: BSY15_2653.
* 2-Oxoglutarate => Succinyl-CoA. 2-Oxoglutarate + CoA + NAD+ <=> Succinyl-CoA + CO2 + NADH + H+ (R08549, EC 1.2.1.105). Catalysed by 2-oxoglutarate dehydrogenase E1 component: sucA (BSY15_3324); dihydrolipoyl dehydrogenase: lpdA (BSY15_3326), lpdA (BSY15_3635), BSY15_3678; 2-oxoglutarate dehydrogenase E2 component (dihydrolipoamide succinyltransferase): sucB (BSY15_3325).
* 2-Oxoadipate => Glutaryl-CoA. 2-Oxoadipate + CoA + NAD+ <=> Glutaryl-CoA + CO2 + NADH + H+ (R01933, EC 1.2.1.-). Catalysed by dihydrolipoyl dehydrogenase: lpdA, BSY15_3678; 2-oxoglutarate dehydrogenase E2 component (dihydrolipoamide succinyltransferase): sucB.
* 2-Oxoadipate <=> L-2-Aminoadipate. L-2-Aminoadipate + 2-Oxoglutarate <=> 2-Oxoadipate + L-Glutamate (R01939, EC 2.6.1.39). Catalysed by 2-aminoadipate transaminase: BSY15_4161, BSY15_928.
* Pyruvate => Acetyl-CoA. Pyruvate + CoA + NAD+ <=> Acetyl-CoA + CO2 + NADH + H+ (R00209, EC 1.2.1.104). Catalysed by pyruvate dehydrogenase E1 component: aceE (BSY15_181), aceE (BSY15_3637); dihydrolipoyl dehydrogenase: lpdA, BSY15_3678; pyruvate dehydrogenase E2 component (dihydrolipoyllysine-residue acetyltransferase): aceF (BSY15_3636).
* 3-Methyl-2-oxobutanoic acid => 2-Methylpropanoyl-CoA. 3-Methyl-2-oxobutanoic acid + CoA + NAD+ <=> 2-Methylpropanoyl-CoA + CO2 + NADH + H+ (R01210, EC 1.2.1.25). Catalysed by dihydrolipoyl dehydrogenase: lpdA, BSY15_3678.
* 2-Oxobutanoate <=> (S)-2-Aminobutanoate. (S)-2-Aminobutanoate + 2-Oxoglutarate <=> 2-Oxobutanoate + L-Glutamate (R10991, EC 2.6.1.42). Catalysed by branched-chain amino acid aminotransferase: ilvE.
* (S)-3-Methyl-2-oxopentanoic acid => (S)-2-Methylbutanoyl-CoA. (S)-3-Methyl-2-oxopentanoic acid + CoA + NAD+ <=> (S)-2-Methylbutanoyl-CoA + CO2 + NADH + H+ (R03171, EC 1.2.1.25). Catalysed by dihydrolipoyl dehydrogenase: lpdA, BSY15_3678.
* alpha-Isopropylmalate => (2R,3S)-3-Isopropylmalate. (2R,3S)-3-Isopropylmalate <=> alpha-Isopropylmalate (R10170, EC 4.2.1.33). Catalysed by 3-isopropylmalate/(R)-2-methylmalate dehydratase large subunit: leuC; 3-isopropylmalate/(R)-2-methylmalate dehydratase small subunit: leuD.
* (2R,3S)-3-Isopropylmalate => 4-Methyl-2-oxopentanoate. (2R,3S)-3-Isopropylmalate + NAD+ <=> 4-Methyl-2-oxopentanoate + CO2 + NADH + H+ (R10052, EC 1.1.1.85). Catalysed by 3-isopropylmalate dehydrogenase: leuB.
* 4-Methyl-2-oxopentanoate <=> L-Leucine. L-Leucine + 2-Oxoglutarate <=> 4-Methyl-2-oxopentanoate + L-Glutamate (R01090, EC 2.6.1.42). Catalysed by branched-chain amino acid aminotransferase: ilvE.
* 4-Methyl-2-oxopentanoate => 3-Methylbutanoyl-CoA. 4-Methyl-2-oxopentanoate + CoA + NAD+ <=> 3-Methylbutanoyl-CoA + CO2 + NADH + H+ (R01651, EC 1.2.1.25). Catalysed by dihydrolipoyl dehydrogenase: lpdA, BSY15_3678.
* L-Alanine <=> Pyruvate. L-Alanine + Glyoxylate <=> Pyruvate + Glycine (R00369, EC 2.6.1.-). Catalysed by 2-aminoadipate transaminase: BSY15_4161, BSY15_928.
* 2-(2'-Methylthio)ethylmalic acid <=> 3-(2'-Methylthio)ethylmalic acid (R08620, EC 4.2.1.170). Catalysed by 3-isopropylmalate/(R)-2-methylmalate dehydratase large subunit: leuC.
* Links 2-Oxo-5-methylthiopentanoic acid and Homomethionine. 2-Oxo-5-methylthiopentanoic acid + L-Amino acid <=> Homomethionine + 2-Oxo acid (R08622, EC 2.6.1.-). Catalysed by branched-chain amino acid aminotransferase: ilvE.
* 2-(3'-Methylthio)propylmalic acid <=> 3-(3'-Methylthio)propylmalic acid (R08624, EC 4.2.1.170). Catalysed by 3-isopropylmalate/(R)-2-methylmalate dehydratase large subunit: leuC.
* Links 2-Oxo-6-methylthiohexanoic acid and Dihomomethionine. 2-Oxo-6-methylthiohexanoic acid + L-Amino acid <=> Dihomomethionine + 2-Oxo acid (R08626, EC 2.6.1.-). Catalysed by branched-chain amino acid aminotransferase: ilvE.
* 2-(4'-Methylthio)butylmalic acid <=> 3-(4'-Methylthio)butylmalic acid (R08628, EC 4.2.1.170). Catalysed by 3-isopropylmalate/(R)-2-methylmalate dehydratase large subunit: leuC.
* 2-(5'-Methylthio)pentylmalic acid <=> 3-(5'-Methylthio)pentylmalic acid (R08634, EC 4.2.1.170). Catalysed by 3-isopropylmalate/(R)-2-methylmalate dehydratase large subunit: leuC.
* 2-(6'-Methylthio)hexylmalic acid <=> 3-(6'-Methylthio)hexylmalic acid (R08641, EC 4.2.1.170). Catalysed by 3-isopropylmalate/(R)-2-methylmalate dehydratase large subunit: leuC.
* 2-(7'-Methylthio)heptylmalic acid <=> 3-(7'-Methylthio)heptylmalic acid (R08645, EC 4.2.1.170). Catalysed by 3-isopropylmalate/(R)-2-methylmalate dehydratase large subunit: leuC.

Modules complete in this genome:
* Valine/isoleucine biosynthesis, pyruvate => valine / 2-oxobutanoate => isoleucine (M00019)
* Ornithine biosynthesis, glutamate => ornithine (M00028)
* Citrate cycle, first carbon oxidation, oxaloacetate => 2-oxoglutarate (M00010)
* Citrate cycle, second carbon oxidation, 2-oxoglutarate => oxaloacetate (M00011)
* Leucine biosynthesis, 2-oxoisovalerate => 2-oxoisocaproate (M00432)
* Pyruvate oxidation, pyruvate => acetyl-CoA (M00307)
